Fatty Acid Degradation in Lactobacillus paragasseri JV-V03
Subsystem of 525326.3 (emmamglass/ProbioticsAndWomensHealth), a genome-scale metabolic model of Lactobacillus paragasseri JV-V03. It holds 3 reactions and 4 genes.
The model file names no subsystems; reactions are grouped by the subsystem or pathway that their identifiers have in BiGG, VMH, KEGG or MetaCyc, so a group may be only a fragment of its pathway.
The model names genes by KEGG entries, such as lpw:LpgJCM5343_15380. These are probably homologs, not this organism's own genes.

- 1-Alcohol + NAD ⇌ RCHO + NADH + H+ in the cytosol. primary_alcohol:NAD+ oxidoreductase (EC 1.1.1.1, 1.1.1.71), encoded by lpw:LpgJCM5343_15380 or ljo:LJ_1120.
- 2 Acetyl-CoA ⇌ Acetoacetyl-CoA + CoA in the cytosol. Acetyl-Coa C-Acyltransferase, Putative / 3-Ketoacyl-Coa Thiolase, Putative (EC 2.3.1.9), encoded by lpw:LpgJCM5343_13720.
- Crotonyl-CoA + H2O ⇌ (S)-3-Hydroxybutyryl-CoA in the cytosol. Probable Enoyl-Coa Hydratase/Isomerase (EC 4.2.1.-, 4.2.1.17, 4.2.1.55), encoded by dex:HWD60_13890.

Genes: lpw:LpgJCM5343_15380, ljo:LJ_1120, lpw:LpgJCM5343_13720, dex:HWD60_13890